Biosynthesis and degradation of polysaccharides in Clostridium acetobutylicum ATCC 824
Subsystem of Cacetobut_824Reg_sucr (ErlonMendes/Engenharia-Quimica-MATLAB), a genome-scale metabolic model of Clostridium acetobutylicum ATCC 824. It holds 18 reactions and 40 genes.

1. 6-phospho-beta-galactosidase
   H2O + L-Lactate <-> alpha D-Glucose + D-Galactose 6-phosphate  (cytosol)
   Genes: CAC2963

2. galactose-6-phosphate isomerase
   D-Galactose 6-phosphate <-> D-Tagatose 6-phosphate  (cytosol)
   Genes: CAC2953 and CAC2954

3. Tagatose-6-phophate kinase, EC 2.7.1.11, 2.7.1.144, 2.7.1.56
   ATP + D-Tagatose 6-phosphate -> ADP + H+ + D-Tagatose 1,6-biphosphate  (cytosol)
   Genes: CAC2951

4. alpha-glucosidase, EC 3.2.1.20
   H2O + Maltose -> 2 alpha D-Glucose  (cytosol)
   Genes: CAC2252 or CAC2891

5. beta-fructofuranosidase
   H2O + Sucrose 6-phosphate <-> alpha-D-glucose 6-phosphate + D-Fructose  (cytosol)
   Genes: CAC0425

6. sucrose hydrolyzing enzyme, EC 2.4.1.10, 2.4.1.4, 2.4.1.9
   H2O + Sucrose -> alpha D-Glucose + D-Fructose  (cytosol)
   Genes: CAC0425

7. raffinose hydrolyzing enzyme, EC 3.2.1.26
   H2O + Raffinose -> D-Fructose + Melibiose  (cytosol)
   Genes: CAC0425

8. b-galactosidase, EC 3.2.1.108, 3.2.1.23
   H2O + Lactose -> alpha D-Glucose + D-Galactose  (cytosol)
   Genes: CAC2514

9. glucose-1-phosphate adenylyltransferase, EC 2.7.7.27
   ATP + H+ + D-Glucose 1-phosphate -> Diphosphate + ADPglucose  (cytosol)
   Genes: CAC2237 or CAC2238

10. pectate lyase
   Pectate -> 4-(4-Deoxy-alpha-D-gluc-4-enuronosyl)-D-galacturonate  (cytosol)
   Genes: CAC0812 or CAC0804 or CAC3387 or CAP0056 or CAC1968 or CAC0574

11. beta-glucosidase (cellobiose)
   H2O + cellobiose -> 2 alpha D-Glucose  (extracellular space)
   Genes: CAC0385 or CAC1405 or CAP0010 or CAC1084 or CAC0182 or CAC1075

12. G BGCSDS
   D-Glucoside -> alpha D-Glucose  (cytosol)
   Genes: CAC0385 or CAC1405 or CAP0010 or CAC1084 or CAC0182 or CAC1075

13. G CELLS
   Cellulose -> cellobiose  (cytosol)
   Genes: CAC0215 or CAC0912 or CAC0825 or CAC0826 or CAC1563 or CAC0214 or CAC0216 or CAC0706 or CAC2556 or CAC3469 or CAC0537 or CAC0917 or CAC0913 or CAC0916

14. Salicin 6-phosphate glucohydrolase, EC 3.2.1.86
   H2O + Salicin 6-phosphate -> beta-D-glucose 6-phosphate + 2-(Hydroxymethyl)phenol  (cytosol)
   Genes: CAC0743 or CAC1408

15. Arbutin 6-phosphate glucohydrolase, EC 3.2.1.86
   H2O + Arbutin 6-phosphate -> beta-D-glucose 6-phosphate + Hydroquinone  (cytosol)
   Genes: CAC0743 or CAC1408

16. xylan 1,4-beta-xylosidase
   H2O + 1,4-beta-D-Xylan -> D-Xylose  (cytosol)
   Genes: CAC3452

17. 6-phospho-beta-glucosidase
   H2O + 6-Phospho-beta-D-glucosyl-(1,4)-D-glucose -> alpha D-Glucose + alpha-D-glucose 6-phosphate  (cytosol)
   Genes: CAC0743 or CAC1408

18. Chloroacetic acid halidohydrolase
   H2O + Chloroacetic acid <-> glycogen + Chloride  (cytosol)
   Genes: CAC1776